# Naphthalene degradation - Colwellia sp. PAMC 20917
KEGG pathway coz00626
Organism: Colwellia sp. PAMC 20917 (Prokaryotes > Bacteria > other Gammaproteobacteria > Colwellia)
Projected from a reference pathway through KEGG orthologs, so not all of it need apply to this organism.
Class: Metabolism > Xenobiotics biodegradation and metabolism

Reactions
  1-Hydroxymethylnaphthalene => 1-Naphthaldehyde. 1-Hydroxymethylnaphthalene + NAD+ <=> 1-Naphthaldehyde + NADH + H+ (R06917, EC 1.1.1.1). Catalysed by S-(hydroxymethyl)glutathione dehydrogenase / alcohol dehydrogenase: A3Q34_05885, A3Q34_11275; alcohol dehydrogenase, propanol-preferring: A3Q34_04260.
  (2-Naphthyl)methanol => 2-Naphthaldehyde. (2-Naphthyl)methanol + NAD+ <=> 2-Naphthaldehyde + NADH + H+ (R06927, EC 1.1.1.1). Catalysed by S-(hydroxymethyl)glutathione dehydrogenase / alcohol dehydrogenase: A3Q34_05885, A3Q34_11275; alcohol dehydrogenase, propanol-preferring: A3Q34_04260.
